One subsystem of blankName (saracardoso/Metabolic_Models), a genome-scale metabolic model of Homo sapiens: 73 reactions and 75 genes.

- ADP + CTP <=> ATP + CDP in the mitochondria. MAR04030 (EC 2.7.4.6), encoded by NME1-NME2 or NME3 or NME4 or NME5 or NME7 or NME6 or NME1 or NME2. PMID 132087.
- ADP + dCTP => ATP + dCDP in the cytosol. MAR04670 (EC 2.7.4.6), encoded by NME1-NME2 or NME3 or NME4 or NME5 or NME7 or NME6 or NME1 or NME2. PMID 11768308, 2546816, 2832402. Closed in the default model.
- ADP + dCDP <=> ATP + dCMP in the cytosol. MAR04512 (EC 2.7.4.14), encoded by CMPK1. PMID 10462544, 11912132.
- dCMP + H2O => deoxycytidine + Pi in the cytosol. MAR04510 (EC 3.1.3.5), encoded by ACP3 or NT5C2 or NT5C1A or NT5C3A or NT5C or NT5E or NT5C3B or RBAK or NT5C1B or NT5M or NT5C1B-RDH14. PMID 11690631, 17405878, 6284244, 7999131. Closed in the default model.
- ATP + deoxycytidine => ADP + dCMP + H+ in the cytosol. MAR04513 (EC 2.7.1.74), encoded by DCK. PMID 12036920, 1657002, 213049, 8399394, 9342341, 9593124.
- deoxycytidine + H2O => deoxyuridine + NH3 in the cytosol. MAR04514 (EC 3.5.4.14), encoded by AICDA or CDA. Closed in the default model.
- deoxyuridine + dGTP => dGDP + dUMP + H+ in the cytosol. MAR06623 (EC 2.7.1.21), encoded by TK1. PMID 11812127. Closed in the default model.
- dUMP + H2O => deoxyuridine + Pi in the cytosol. MAR04642 (EC 3.1.3.-), encoded by NT5C or NT5M. Closed in the default model.
- 5,10-methylene-THF + dUMP <=> dihydrofolate + dTMP in the cytosol. MAR04644 (EC 2.1.1.45), encoded by TYMS. PMID 15375535, 15992031, 34155, 3567221, 8621617.
- dTMP + H2O => Pi + thymidine in the cytosol. MAR04056 (EC 3.1.3.5, 3.1.3.35), encoded by ACP3 or NT5C2 or NT5C1A or NT5C3A or NT5C or NT5E or NT5C3B or RBAK or NT5C1B or NT5M or NT5C1B-RDH14. PMID 14235544, 15262124, 15990964. Closed in the default model.
- ADP + dTDP <=> ATP + dTMP in the cytosol. MAR04637 (EC 2.7.4.12, 2.7.4.9), encoded by DTYMK. PMID 8845311.
- ATP + dUDP => ADP + dUTP in the mitochondria. MAR04675 (EC 2.7.4.6), encoded by NME1-NME2 or NME3 or NME4 or NME5 or NME7 or NME6 or NME1 or NME2. PMID 132087.
- dUTP + H2O => dUMP + H+ + PPi in the mitochondria. MAR04643 (EC 3.6.1.23, 3.6.1.19), encoded by ITPA or DUT. PMID 8631816.
- dUTP + H2O + oxidized thioredoxin <=> thioredoxin + UTP in the mitochondria. MAR06621 (EC 1.17.4.1), encoded by (RRM2B and TXN2 and RRM1 and RRM2) or (RRM2B and TXN and RRM1 and RRM2). PMID 6997299, 8483833.
- thioredoxin + UTP => dUTP + H2O + oxidized thioredoxin in the mitochondria. Ribonucleoside-Diphosphate Reductase (EC 1.17.4.1), no gene assigned. PMID 6997299, 8483833. Closed in the default model.
- dADP + dTTP => dATP + dTDP in the mitochondria. MAR06615 (EC 2.7.4.6), encoded by NME1-NME2 or NME3 or NME4 or NME5 or NME7 or NME6 or NME1 or NME2. PMID 3026468. Closed in the default model.
- dADP + dTDP => dATP + dTMP in the mitochondria. MAR06612 (EC 2.7.4.9), encoded by DTYMK. PMID 8024690. Closed in the default model.
- dTMP + H2O => Pi + thymidine in the mitochondria. MAR04484 (EC 3.1.3.5, 3.1.3.35), encoded by ACP3 or NT5C2 or NT5C1A or NT5C3A or NT5C or NT5E or NT5C3B or RBAK or NT5C1B or NT5M or NT5C1B-RDH14. PMID 14235544, 15262124, 15990964. Closed in the default model.
- ATP + dTMP => ADP + dTDP in the mitochondria. DTMP Kinase in Mitochondria, encoded by DTYMK. PMID 17403938.
- dADP + dTTP => dATP + dTDP in the nucleus. MAR06616 (EC 2.7.4.6), encoded by NME1-NME2 or NME3 or NME4 or NME5 or NME7 or NME6 or NME1 or NME2. PMID 3026468. Closed in the default model.
- 2-methyl-3-oxopropanoate + alanine => D-3-amino-isobutanoate + pyruvate in the mitochondria. MAR03793 (EC 2.6.1.40), encoded by AGXT2. PMID 5773299. Closed in the default model.
- H+ + NADPH + oxidized thioredoxin => NADP+ + thioredoxin in the cytosol. MAR03931 (EC 1.8.1.9), encoded by TXNRD2 or TXNRD3 or TXNRD1. PMID 10462449, 11060283, 15110392.
- ADP + UDP <=> ATP + UMP in the cytosol. MAR04008 (EC 2.7.4.14, 2.7.4.4), encoded by CMPK1. PMID 10462544, 11912132, 132087, 7581800, 8867780.
- H2O + UMP => Pi + uridine in the cytosol. MAR03970 (EC 3.1.3.5), encoded by NT5C2 or NT5C1A or NT5C3A or NT5C or NT5E or NT5C3B or NT5C1B or NT5M or NT5C1B-RDH14. Closed in the default model.
- ITP + uridine => H+ + IDP + UMP in the cytosol. MAR03969 (EC 2.7.1.48), encoded by UCK1 or UCK2.
- Pi + uridine <=> ribose-1-phosphate + uracil in the cytosol. MAR04579 (EC 2.4.2.3), encoded by UPP2 or UPP1. PMID 8339277.
- PRPP + uracil => PPi + UMP in the cytosol. MAR04343 (EC 2.4.2.9), encoded by UPRT.
- 5,6-Dihydrouracil + NADP+ <=> H+ + NADPH + uracil in the cytosol. MAR04345 (EC 1.3.1.2), encoded by DPYD. PMID 15450176, 8429016.
- ATP + uridine => ADP + H+ + UMP in the cytosol. MAR05299 (EC 2.7.1.48), encoded by UCK1 or UCK2 or UCKL1. PMID 11306702, 9923963.
- dUTP + uridine => dUDP + H+ + UMP in the cytosol. MAR05352 (EC 2.7.1.48), encoded by UCK1 or UCK2 or UCKL1. PMID 11306702, 11494055, 64250, 9923963.
- 2 ATP + glutamine + H2O + HCO3- => 2 ADP + carbamoyl-phosphate + glutamate + 2 H+ + Pi in the cytosol. MAR04034 (EC 6.3.5.5), encoded by CAD. PMID 2472341, 29209, 8089153. Closed in the default model.
- H+ + N-carbamoyl-L-aspartate + Pi <=> aspartate + carbamoyl-phosphate in the cytosol. MAR04050 (EC 2.1.3.2), encoded by CAD. PMID 13319326, 29209.
- H+ + orotidine-5-phosphate => CO2 + UMP in the cytosol. MAR04036 (EC 4.1.1.23), encoded by UMPS. PMID 856170, 8631878, 9042911. Closed in the default model.
- H2O + UDP => H+ + Pi + UMP in the endoplasmic reticulum. MAR04059 (EC 3.6.1.5, 3.6.1.6), encoded by ENTPD2 or ENTPD1 or ENTPD3 or CANT1 or ENTPD5 or ENTPD8 or ENTPD4 or ENTPD6. PMID 10858452.
- H2O + UDP => H+ + Pi + UMP in the extracellular. MAR04060 (EC 3.6.1.5, 3.6.1.6), encoded by ENTPD2 or ENTPD1 or ENTPD3 or CANT1 or ENTPD5 or ENTPD8 or ENTPD4 or ENTPD6. PMID 10858452. Closed in the default model.
- H2O + UDP-glucose => glucose-1-phosphate + 2 H+ + UMP in the cytosol. MAR04127 (EC 3.6.1.8, 3.6.1.9, 3.6.1.45), encoded by ENPP3 or NUDT14 or ENPP1. PMID 11579996, 11946484, 12429023, 12846830, 1315502, 2822037, 2848456, 3001038, 4403504, 7532398, 7860751, 8001561. Closed in the default model.
- CMP + H2O => cytidine + Pi in the cytosol. MAR04177 (EC 3.1.3.5), encoded by ACP3 or NT5C2 or NT5C1A or NT5C3A or NT5C or NT5E or NT5C3B or RBAK or NT5C1B or NT5M or NT5C1B-RDH14. PMID 7479738. Closed in the default model.
- cytidine + GTP => CMP + GDP + H+ in the cytosol. MAR04182 (EC 2.7.1.-), encoded by FAM20B or FN3KRP or NOL9 or FN3K or FGGY. Closed in the default model.
- cytidine + H2O => NH3 + uridine in the cytosol. MAR04580 (EC 3.5.4.5), encoded by AICDA or CDA or APOBEC4. PMID 17066440, 17560270, 17640070, 17672864, 18306229. Closed in the default model.
- cytidine + dUTP => CMP + dUDP + H+ in the cytosol. MAR04676 (EC 2.7.1.48), encoded by UCK1 or UCK2 or UCKL1. PMID 11306702, 9923963.
- CMP + H2O => cytidine + Pi in the extracellular. MAR04179 (EC 3.1.3.5), encoded by ACP3 or NT5C2 or NT5C1A or NT5C3A or NT5C or NT5E or NT5C3B or RBAK or NT5C1B or NT5M or NT5C1B-RDH14. PMID 7479738. Closed in the default model.
- CTP + H2O => CDP + H+ + Pi in the extracellular. MAR04192 (EC 3.6.1.5), encoded by ENTPD1 or ENTPD3 or ENTPD8. PMID 15652174, 16752921, 17095758.
- CDP + H2O => CMP + H+ + Pi in the extracellular. MAR04183 (EC 3.6.1.5), encoded by ENTPD1 or ENTPD3 or ENTPD8. PMID 15652174, 16752921, 17095758. Closed in the default model.
- H+ + PEP + UDP => pyruvate + UTP in the cytosol. MAR04210 (EC 2.7.1.40), encoded by PKM or PKLR. PMID 1009117, 7154942. Closed in the default model.
- dTDP + H+ + PEP <=> dTTP + pyruvate in the cytosol. MAR06627 (EC 2.7.1.40), encoded by PKM or PKLR. PMID 8967971, 10585400.
- dADP + dTTP => dATP + dTDP in the cytosol. MAR06614 (EC 2.7.4.6), encoded by NME1-NME2 or NME3 or NME4 or NME5 or NME7 or NME6 or NME1 or NME2. PMID 3026468. Closed in the default model.
- ADP + dTTP => ATP + dTDP in the cytosol. MAR04635 (EC 2.7.4.6), encoded by NME1-NME2 or NME3 or NME4 or NME5 or NME7 or NME6 or NME1 or NME2. PMID 132087. Closed in the default model.
- ADP + UTP => ATP + UDP in the cytosol. MAR04006 (EC 2.7.4.6), encoded by NME1-NME2 or NME3 or NME4 or NME5 or NME7 or NME6 or NME1 or NME2. PMID 132087. Closed in the default model.
- ATP + NH3 + UTP => ADP + CTP + H+ + Pi in the cytosol. MAR04032 (EC 6.3.4.2), encoded by CTPS2 or CTPS1. PMID 10064135, 7695960, 8365402, 932036.
- ADP + CTP => ATP + CDP in the cytosol. MAR04028 (EC 2.7.4.6), encoded by NME1-NME2 or NME3 or NME4 or NME5 or NME7 or NME6 or NME1 or NME2. PMID 132087. Closed in the default model.
- ATP + glutamine + H2O + UTP => ADP + CTP + glutamate + 2 H+ + Pi in the cytosol. MAR04194 (EC 6.3.4.2), encoded by CTPS2 or CTPS1. PMID 16820675, 932036. Closed in the default model.
- H2O + UTP => H+ + PPi + UMP in the extracellular. MAR04211 (EC 3.6.1.19), encoded by ITPA. PMID 15652174, 16752921, 17095758.
- 5,6-Dihydrouracil + H2O => 3-ureidopropionate + H+ in the cytosol. MAR04346 (EC 3.5.2.2), encoded by DPYSL2 or DPYSL3 or DPYS. PMID 2827580. Closed in the default model.
- H+ + NADH + thymine => dihydrothymine + NAD+ in the cytosol. MAR04470 (EC 1.3.1.2), encoded by DPYD. PMID 1260500, 8615641.
- dihydrothymine + H2O => 3-ureidoisobutyrate + H+ in the cytosol. MAR04736 (EC 3.5.2.2), encoded by DPYS. PMID 17065093. Closed in the default model.
- 3-ureidoisobutyrate + H+ + H2O => CO2 + D-3-amino-isobutanoate + NH3 in the cytosol. MAR04819 (EC 3.5.1.6), encoded by UPB1. PMID 10542323, 3678231. Closed in the default model.
- 3-ureidoisobutyrate + 2 H+ + H2O => CO2 + D-3-amino-isobutanoate + NH4+ in the cytosol. Beta-Ureidopropionase (D-3-Amino-Isobutanoate Forming) (EC 3.5.1.6), encoded by UPB1. PMID 11508704, 5773299. Closed in the default model.
- H+ + NADH + thymine => dihydrothymine + NAD+ in the mitochondria. MAR04471 (EC 1.3.1.2), encoded by DPYD. PMID 1260500, 8615641.
- H+ + NADPH + thymine => dihydrothymine + NADP+ in the cytosol. MAR04472 (EC 1.3.1.2), encoded by DPYD. PMID 15450176.
- 2-deoxy-D-ribose-1-phosphate + thymine => Pi + thymidine in the cytosol. MAR04485 (EC 2.4.2.1, 2.4.2.4), encoded by TYMP or PNP. PMID 15262124, 15990964. Closed in the default model.
- orotidine-5-phosphate + PPi => orotate + PRPP in the cytosol. MAR04577 (EC 2.4.2.10), encoded by UMPS. PMID 6338005. Closed in the default model.
- (S)-dihydroorotate [cytosol] + ubiquinone [mitochondria] <=> orotate [cytosol] + ubiquinol [mitochondria]. MAR04575 (EC 1.3.5.2, 1.3.1.14), encoded by DHODH. PMID 184741, 199900, 216313, 2540819, 3733756, 6186531, 7196415, 8925840, 9179295.
- (S)-dihydroorotate + H2O <=> H+ + N-carbamoyl-L-aspartate in the cytosol. MAR04608 (EC 3.5.2.3), encoded by CAD. PMID 2903106, 4831620.
- dCTP + H2O => dUTP + NH3 in the cytosol. MAR04672 (EC 3.5.4.13), no gene assigned. Closed in the default model.
- ADP + dUTP => ATP + dUDP in the cytosol. MAR04673 (EC 2.7.4.6), encoded by NME1-NME2 or NME3 or NME4 or NME5 or NME7 or NME6 or NME1 or NME2. PMID 132087. Closed in the default model.
- dUTP + H2O => dUMP + H+ + PPi in the cytosol. DUTP Diphosphatase, no gene assigned. Closed in the default model.
- thioredoxin + UTP => dUTP + H2O + oxidized thioredoxin in the nucleus. MAR06622 (EC 1.17.4.1), encoded by (RRM2B and TXN2 and RRM1 and RRM2) or (RRM2B and TXN and RRM1 and RRM2). PMID 6997299, 8483833.
- deoxyuridine + dGTP => dGDP + dUMP + H+ in the mitochondria. MAR06624 (EC 2.7.1.21), encoded by TK2. PMID 11812127. Closed in the default model.
- 2-deoxy-D-ribose-1-phosphate + H2O => deoxyribose + Pi in the cytosol. MAR08072, no gene assigned. Closed in the default model.
- cytosine + H2O => NH3 + uracil in the cytosol. MAR08637, no gene assigned.
- H2O + dGTP <=> H+ + PPi + dGMP in the extracellular. 2-Deoxyguanosine 5-Triphosphate Pyrophosphohydrolase (EC 3.6.1.19), encoded by ITPA. PMID 15652174, 16752921, 17095758.
- H2O + dTTP => H+ + Pi + dTDP in the extracellular. DTTP Nucleotidohydrolase (EC 3.6.1.39), encoded by ENTPD1 or ENTPD3 or ENTPD8. PMID 1320895, 6097526, 6297538. Closed in the default model.
- H2O + dTDP => H+ + Pi + dTMP in the extracellular. DTDP Diphosphohydrolase (EC 3.6.1.5), encoded by ENTPD1 or ENTPD3 or ENTPD8. PMID 15652174, 16752921, 17095758. Closed in the default model.

Subsystem: Pyrimidine metabolism